AGORA2 Rhodococcus erythropolis PR4: Aminobenzoate degradation
Organism: Rhodococcus erythropolis PR4
3 reactions and 3 genes.

1. 4 hydroxybenzoate carboxy lyase phenol forming (4HBZCL)
   4-hydroxybenzoate + proton <-> Carbon dioxide + Phenol  (cytosol)
   Genes: g.461.peg.1285
   MetaNetX MNXR7063

2. 4-Nitrophenyl phosphate phosphohydrolase (4NTPPH2), EC 3.1.3.1, 3.1.3.2, 3.1.3.41
   4-nitrophenyl phosphate(2-) + Water -> proton + hydrogenphosphate + 4-Hydroxynitrobenzene, p-Nitrophenol  (cytosol)
   Genes: g.461.peg.1266
   MetaNetX MNXR6332

3. Acylamide aminohydrolase (BZAMAH), EC 3.5.1.4
   Benzamide + Water -> benzoate + Ammonium  (cytosol)
   Genes: g.461.peg.6469
   MetaNetX MNXR93869